Cardiolipin Biosynthesis CL(8:0/a-15:0/i-16:0/17:0) (PW365132)

Organism: Homo sapiens
Category: Metabolic

Summary:
Cardiolipin (CL) is an important component of the inner mitochondrial membrane where it constitutes about 20% of the total lipid composition. It is essential for the optimal function of numerous enzymes that are involved in mitochondrial energy metabolism (Wikipedia). Cardiolipin biosynthesis occurs mainly in the mitochondria, but there also exists an alternative synthesis route for CDP-diacylglycerol that takes place in the endoplasmic reticulum. This second route may supplement this pathway. All membrane-localized enzymes are coloured dark green in the image. First, dihydroxyacetone phosphate (or glycerone phosphate) from glycolysis is used by the cytosolic enzyme glycerol-3-phosphate dehydrogenase [NAD(+)] to synthesize sn-glycerol 3-phosphate. Second, the mitochondrial outer membrane enzyme glycerol-3-phosphate acyltransferase esterifies an acyl-group to the sn-1 position of sn-glycerol 3-phosphate to form 1-acyl-sn-glycerol 3-phosphate (lysophosphatidic acid or LPA). Third, the enzyme 1-acyl-sn-glycerol-3-phosphate acyltransferase converts LPA into phosphatidic acid (PA or 1,2-diacyl-sn-glycerol 3-phosphate) by esterifying an acyl-group to the sn-2 position of the glycerol backbone. PA is then transferred to the inner mitochondrial membrane to continue cardiolipin synthesis. Fourth, magnesium-dependent phosphatidate cytidylyltransferase catalyzes the conversion of PA into CDP-diacylglycerol. Fifth, CDP-diacylglycerol--glycerol-3-phosphate 3-phosphatidyltransferase synthesizes phosphatidylglycerophosphate (PGP). Sixth, phosphatidylglycerophosphatase and protein-tyrosine phosphatase dephosphorylates PGP to form phosphatidylglycerol (PG). Last, cardiolipin synthase catalyzes the synthesis of cardiolipin by transferring a phosphatidyl group from a second CDP-diacylglycerol to PG. It requires a divalent metal cation cofactor.

Reactions among these elements:
1. Dihydroxyacetone phosphate + NADH => Glycerol 3-phosphate + NAD; catalysed by Glycerol-3-phosphate dehydrogenase [NAD(+)], cytoplasmic (GPD1)
2. Octanoyl-CoA + Glycerol 3-phosphate => Coenzyme A + LysoPA(8:0/0:0); catalysed by Glycerol-3-phosphate acyltransferase (GPAM)
3. LysoPA(8:0/0:0) + Anteisopentadecanoyl-CoA => Coenzyme A + PA(8:0/a-15:0); catalysed by 1-Acyl-sn-glycerol-3-phosphate acyltransferase epsilon

Proteins:
Glycerol-3-phosphate dehydrogenase [NAD(+)], cytoplasmic (GPD1, P21695); 1-Acyl-sn-glycerol-3-phosphate acyltransferase epsilon (AGPAT5, Q9NUQ2); Phosphatidate cytidylyltransferase 2 (CDS2, O95674); CDP-diacylglycerol--glycerol-3-phosphate 3-phosphatidyltransferase, mitochondrial (PGS1, Q32NB8); Phosphatidylglycerophosphatase and protein-tyrosine phosphatase 1 (PTPMT1, Q8WUK0); Cardiolipin synthase (CRLS1, Q9UJA2); Glycerol-3-phosphate acyltransferase

Genes in the diagram:
GPAM

Metabolites:
Anteisopentadecanoyl-CoA; Coenzyme A; Cytidine monophosphate; Cytidine triphosphate; Dihydroxyacetone phosphate; Glycerol 3-phosphate; Hydrogen Ion; LysoPA(8:0/0:0); NAD; NADH; Octanoyl-CoA; PA(8:0/a-15:0); PG(16:0/16:0); Phosphate; Pyrophosphate; Water

References:
PMID 16678169, PMID 21173190, PMID 22409430, PMID 18238778, PMID 16460752